One subsystem of Path2Models BMID000000140389, a genome-scale metabolic model of Brucella suis VBI22: 14 reactions and 15 genes.
The model assigns no subsystems; reactions are grouped by the KEGG pathway of their KEGG reaction, so a group may be only a fragment of its pathway. Arrows are two-way because the pipeline did not curate directions.

1. 3-Hydroxypropionyl-CoA hydro-lyase, EC 4.2.1.116, 4.2.1.17
   H2O + acryloyl-CoA(4-) <-> 3-hydroxypropanoyl-CoA(4-)  (intracellular)
   Genes: BSVBI22_A2180 or BSVBI22_B0785 or MetaCyc_GJTI_2227_MONOMER
   KEGG R03045

2. R03158, EC 3.1.2.4
   H(+) + CoA + 3-hydroxypropanoate <-> 3-hydroxypropanoyl-CoA(4-) + H2O  (intracellular)
   KEGG R03158

3. (R)-Pantoate:beta-alanine ligase (AMP-forming), EC 6.3.2.1
   H(+) + diphosphate(3-) + AMP + (R)-pantothenate <-> beta-alanine zwitterion + ATP + (R)-pantoate  (intracellular)
   Genes: BSVBI22_A0330 or MetaCyc_GJTI_335_MONOMER
   KEGG R02473

4. L-Alanine:3-oxopropanoate aminotransferase, EC 2.6.1.18
   3-oxopropanoate + L-alanine zwitterion <-> beta-alanine zwitterion + pyruvate  (intracellular)
   Genes: BSVBI22_B0917 or MetaCyc_GJTI_3153_MONOMER
   KEGG R00907

5. 3-aminopropanal:NAD+ oxidoreductase, EC 1.2.1.-, 1.2.1.19, 1.2.1.3, 1.2.1.5, 1.2.1.8
   H2O + 3-ammoniopropanal + NAD(+) <-> 2 H(+) + NADH(2-) + beta-alanine zwitterion  (intracellular)
   Genes: BSVBI22_A0210 or BSVBI22_B0899
   KEGG R00904

6. beta-alanine:2-oxoglutarate aminotransferase, EC 2.6.1.19, 2.6.1.55
   3-oxopropanoate + L-glutamate <-> beta-alanine zwitterion + 2-oxoglutarate  (intracellular)
   Genes: BSVBI22_B0917
   KEGG R00908

7. N-Carbamoyl-beta-alanine amidohydrolase, EC 3.5.1.6
   2 H(+) + H2O + N-carbamoyl-beta-alaninate <-> CO(2) + beta-alanine zwitterion + NH4(+)  (intracellular)
   KEGG R00905

8. 3-Oxopropanoate:NAD+ oxidoreductase (decarboxylating, CoA-acetylating), EC 1.2.1.-, 1.2.1.18, 1.2.1.27
   CoA + 3-oxopropanoate + NAD(+) <-> NADH(2-) + CO(2) + acetyl-CoA(4-)  (intracellular)
   Genes: BSVBI22_A1828 or MetaCyc_GJTI_1865_MONOMER
   KEGG R00705

9. 3-Oxopropanoate:NADP+ oxidoreductase (decarboxylating, CoA-acetylating), EC 1.2.1.-, 1.2.1.18
   CO(2) + acetyl-CoA(4-) + NADPH <-> CoA + 3-oxopropanoate + NADP(+)  (intracellular)
   Genes: BSVBI22_A1828
   KEGG R00706

10. 3-hydroxypropanoate:NAD+ oxidoreductase, EC 1.1.1.59
   H(+) + NADH(2-) + 3-oxopropanoate <-> NAD(+) + 3-hydroxypropanoate  (intracellular)
   Genes: MetaCyc_GJTI_3185_MONOMER
   KEGG R01608

11. 4-aminobutanal:NAD+ 1-oxidoreductase, EC 1.2.1.-, 1.2.1.19, 1.2.1.3
   H2O + 4-ammoniobutanal + NAD(+) <-> 2 H(+) + NADH(2-) + 4-aminobutanoate  (intracellular)
   Genes: BSVBI22_A0210 or BSVBI22_B0899
   KEGG R02549

12. 5,6-Dihydrouracil:NAD+ oxidoreductase, EC 1.3.1.1
   H(+) + NADH(2-) + uracil <-> 5,6-dihydrouracil + NAD(+)  (intracellular)
   Genes: MetaCyc_GJTI_288_MONOMER
   KEGG R00977

13. 5,6-Dihydrouracil amidohydrolase, EC 3.5.2.2
   H2O + 5,6-dihydrouracil <-> H(+) + N-carbamoyl-beta-alaninate  (intracellular)
   Genes: BSVBI22_A0279 or MetaCyc_GJTI_2907_MONOMER
   KEGG R02269

14. 5,6-Dihydrouracil:NADP+ oxidoreductase, EC 1.3.1.1, 1.3.1.2
   H(+) + uracil + NADPH <-> NADP(+) + 5,6-dihydrouracil  (intracellular)
   Genes: MetaCyc_GJTI_288_MONOMER
   KEGG R00978

Subsystem: beta-Alanine metabolism